# Nicotinate and nicotinamide metabolism - Gordonia sp. PS3
KEGG pathway gop00760
Organism: Gordonia sp. PS3 (Prokaryotes > Bacteria > Actinomycetota > Gordonia)
Derived from the reference map by orthology, which does not show that the pathway is active here.
Only part of this genome's gene assignments is listed here.
Class: Metabolism > Metabolism of cofactors and vitamins

[NAD biosynthesis, aspartate => quinolinate => NAD (module M00115, complete in this genome)]
(1) L-Aspartate => Iminoaspartate. L-Aspartate + Oxygen <=> Iminoaspartate + Hydrogen peroxide (R00481, EC 1.4.3.16). Catalysed by L-aspartate oxidase: nadB (ACE11G_00790).
(2) Iminoaspartate => Quinolinate. Quinolinate + 2 H2O + Orthophosphate <=> Iminoaspartate + Glycerone phosphate (R04292, EC 2.5.1.72). Catalysed by quinolinate synthase: nadA (ACE11G_07255).
(3) Quinolinate => Nicotinate D-ribonucleotide. Nicotinate D-ribonucleotide + Diphosphate + CO2 <=> Quinolinate + 5-Phospho-alpha-D-ribose 1-diphosphate (R03348, EC 2.4.2.19). Catalysed by nicotinate-nucleotide pyrophosphorylase (carboxylating): nadC (ACE11G_07260).
(4) Nicotinate D-ribonucleotide <=> Deamino-NAD+. ATP + Nicotinate D-ribonucleotide <=> Diphosphate + Deamino-NAD+ (R03005, EC 2.7.7.18). Catalysed by nicotinate-nucleotide adenylyltransferase: nadD (ACE11G_05710).
(5) Deamino-NAD+ => NAD+. ATP + Deamino-NAD+ + L-Glutamine + H2O <=> AMP + Diphosphate + NAD+ + L-Glutamate (R00257, EC 6.3.5.1). Catalysed by NAD+ synthase (glutamine-hydrolysing): ACE11G_14440.

[Further reactions]
* Succinate semialdehyde => Succinate. Succinate semialdehyde + NAD+ + H2O <=> Succinate + NADH + H+ (R00713, EC 1.2.1.16). Catalysed by succinate-semialdehyde dehydrogenase / glutarate-semialdehyde dehydrogenase: ACE11G_02215, ACE11G_03330, ACE11G_04965, ACE11G_17110.
* Succinate semialdehyde => Succinate. Succinate semialdehyde + NADP+ + H2O <=> Succinate + NADPH + H+ (R00714, EC 1.2.1.16, 1.2.1.79). Catalysed by succinate-semialdehyde dehydrogenase / glutarate-semialdehyde dehydrogenase: ACE11G_02215, ACE11G_03330, ACE11G_04965, ACE11G_17110.
* Nicotinate D-ribonucleotide <=> Nicotinate. Nicotinate D-ribonucleotide + Diphosphate + ADP + Orthophosphate <=> Nicotinate + 5-Phospho-alpha-D-ribose 1-diphosphate + ATP + H2O + H+ (R01724, EC 6.3.4.21). Catalysed by nicotinate phosphoribosyltransferase: ACE11G_11520.
* Nicotinate D-ribonucleoside <=> Nicotinate. Nicotinate D-ribonucleoside + Orthophosphate <=> Nicotinate + alpha-D-Ribose 1-phosphate + H+ (R02295, EC 2.4.2.1). Catalysed by purine-nucleoside phosphorylase: ACE11G_12310.
* Deamino-NAD+ => Nicotinate D-ribonucleotide. Deamino-NAD+ + H2O <=> AMP + Nicotinate D-ribonucleotide (R03004, EC 3.6.1.22, 3.6.1.9). Catalysed by NAD+ diphosphatase: nudC (ACE11G_04380); nucleoside triphosphate diphosphatase: ACE11G_13285.
* Nicotinamide => Nicotinate. Nicotinamide + H2O <=> Nicotinate + Ammonia (R01268, EC 3.5.1.19). Catalysed by nicotinamidase/pyrazinamidase: ACE11G_11525.
* NAD+ => Nicotinamide D-ribonucleotide. NAD+ + H2O <=> AMP + Nicotinamide D-ribonucleotide (R00103, EC 3.6.1.22, 3.6.1.9). Catalysed by NAD+ diphosphatase: nudC; nucleoside triphosphate diphosphatase: ACE11G_13285.
* Nicotinamide D-ribonucleotide <=> NAD+. ATP + Nicotinamide D-ribonucleotide <=> Diphosphate + NAD+ (R00137, EC 2.7.7.18). Catalysed by nicotinate-nucleotide adenylyltransferase: nadD.
* NAD+ => NADP+. ATP + NAD+ <=> ADP + NADP+ (R00104, EC 2.7.1.23). Catalysed by NAD+ kinase: ACE11G_07755.
* NAD+ => Nicotinamide. NAD+ + Histone N6-acetyl-L-lysine + H2O <=> Nicotinamide + Histone-L-lysine + O-Acetyl-ADP-ribose + H+ (R10633, EC 2.3.1.286). Catalysed by NAD-dependent protein deacetylase/lipoamidase: ACE11G_11405.
* NAD+ => Nicotinamide. NAD+ + Protein N6-acetyl-L-lysine + H2O <=> Nicotinamide + Protein lysine + O-Acetyl-ADP-ribose + H+ (R10634, EC 2.3.1.286). Catalysed by NAD-dependent protein deacetylase/lipoamidase: ACE11G_11405.
* NAD+ <=> NADP+. NADPH + NAD+ + H+ <=> NADP+ + NADH + H+ (R13176, EC 7.1.1.1). Catalysed by proton-translocating NAD(P)+ transhydrogenase subunit alpha: ACE11G_00830; proton-translocating NAD(P)+ transhydrogenase subunit beta: pntB (ACE11G_00835).
* Nicotinamide-beta-riboside <=> Nicotinamide. Nicotinamide-beta-riboside + Orthophosphate <=> Nicotinamide + alpha-D-Ribose 1-phosphate (R02294, EC 2.4.2.1). Catalysed by purine-nucleoside phosphorylase: ACE11G_12310.

[Modules complete in this genome]
* NAD biosynthesis, aspartate => quinolinate => NAD (M00115)
